One subsystem of 1235997.0 (lanl/friendlyNets), a genome-scale metabolic model of Hydrobacter penzbergensis: 14 reactions and 15 genes.
The model file names no subsystems; reactions are grouped by the subsystem or pathway that their identifiers have in BiGG, VMH, KEGG or MetaCyc, so a group may be only a fragment of its pathway.

- L-Glutamine + Chorismate <-> L-Glutamate + ADC in the cytosol. chorismate:L-glutamine aminotransferase (EC 2.6.1.85), encoded by SDW94255.1 or SDX54458.1.
- ATP + L-Glutamate + Dihydropteroate -> ADP + Phosphate + H+ + Dihydrofolate in the cytosol. 7,8-dihydropteroate:L-glutamate ligase (ADP-forming) (EC 6.3.2.12, 6.3.2.17), encoded by SDW05383.1 and SDW05383.1.
- ATP + L-Glutamate + Tetrahydrofolate -> THF-L-glutamate + ADP + Phosphate + H+ in the cytosol. Tetrahydrofolate:L-glutamate gamma-ligase (ADP-forming) (EC 6.3.2.17), encoded by SDW05383.1.
- ADC -> Pyruvate + H+ + ABEE in the cytosol. 4-amino-4-deoxychorismate pyruvate-lyase (EC 4.1.3.38), encoded by SDW82723.1.
- ABEE + 2-Amino-4-hydroxy-6-hydroxymethyl-7-8-dihydropteridinediphosphate -> PPi + H+ + Dihydropteroate in the cytosol. 2-amino-4-hydroxy-6-hydroxymethyl-7,8-dihydropteridine-diphosphate:4-aminobenzoate 2-amino-4-hydroxydihydropteridine-6-methenyltransferase (EC 2.5.1.15), encoded by SDW18774.1 or SDW18805.1 or SDX32639.1.
- ABEE + 6-hydroxymethyl dihydropterin <-> H2O + Dihydropteroate in the cytosol. 2-amino-4-hydroxy-6-hydroxymethyl-7,8-dihydropteridine:4-aminobenzoate 2-amino-4-hydroxydihydropteridine-6-methenyltransferase (EC 2.5.1.15), encoded by SDW18774.1 or SDW18805.1 or SDX32639.1.
- H2O + GTP -> Formamidopyrimidine nucleoside triphosphate in the cytosol. GTP 8,9-hydrolase (EC 3.5.4.16), encoded by SDW35121.1 or SDX03172.1.
- Formamidopyrimidine nucleoside triphosphate + H2O <-> 2,5-Diaminopyrimidine nucleoside triphosphate + Formate + H+ in the cytosol. formamidopyrimidine nucleoside triphosphate amidohydrolase (EC 3.5.4.16), encoded by SDW35121.1 or SDX03172.1.
- 2,5-Diaminopyrimidine nucleoside triphosphate <-> 2,5-Diamino-6-(5'-triphosphoryl-3',4'-trihydroxy-2'-oxopentyl)- amino-4-oxopyrimidine in the cytosol. 2,5-Diaminopyrimidine nucleoside triphosphate mutase (EC 3.5.4.16), encoded by SDX11820.1 or SDW35121.1 or SDX03172.1.
- 2,5-Diamino-6-(5'-triphosphoryl-3',4'-trihydroxy-2'-oxopentyl)- amino-4-oxopyrimidine -> 7,8-Dihydroneopterin 3'-triphosphate + H2O in the cytosol. 2-Amino-4-hydroxy-6-(erythro-1,2,3-trihydroxypropyl) dihydropteridine triphosphate hydrolase (EC 3.5.4.16), encoded by SDW82755.1 or SDW35121.1 or SDX03172.1.
- 7,8-Dihydroneopterin 3'-triphosphate <-> 6-Pyruvoyltetrahydropterin + Triphosphate in the cytosol. 2-amino-4-hydroxy-6-(erythro-1,2,3-trihydroxypropyl) dihydropteridine triphosphate lyase (EC 4.2.3.12), encoded by SDW35187.1 or SDW35160.1.
- 3 H2O + 7,8-Dihydroneopterin 3'-triphosphate -> Dihydroneopterin + 3 Phosphate + 3 H+ in the cytosol. 2-Amino-4-hydroxy-6-(erythro-1,2,3-trihydroxypropyl) dihydropteridine triphosphate phosphohydrolase (alkaline optimum) (EC 3.1.3.1), encoded by SDX30827.1 or SDX04186.1.
- Dihydroneopterin -> Glycolaldehyde + 6-hydroxymethyl dihydropterin in the cytosol. 2-amino-4-hydroxy-6-(D-erythro-1,2,3-trihydroxypropyl)-7,8-dihydropteridine glycolaldehyde-lyase (EC 4.1.2.25), no gene assigned.
- 6-hydroxymethyl dihydropterin + ATP -> AMP + H+ + 2-Amino-4-hydroxy-6-hydroxymethyl-7-8-dihydropteridinediphosphate in the cytosol. ATP:2-amino-4-hydroxy-6-hydroxymethyl-7,8-dihydropteridine 6'-pyrophosphotransferase (EC 2.7.6.3), encoded by SDW18774.1 or SDW18805.1.

Subsystem: Folate biosynthesis